adenine and adenosine salvage V in Escherichia coli O157:H7 str. Sakai
Subsystem of Escherichia_coli_O157:H7_str._Sakai_Metacyc (JunGeng/Microbiota-D3), a genome-scale metabolic model of Escherichia coli O157:H7 str. Sakai. It holds 3 reactions and 4 genes.

1. adenosine phosphorylase, EC 2.4.2.1
   adenosine + phosphate <-> adenine + alpha-D-ribose-1-phosphate  (system)
   Genes: yaiE or deoD

2. adenosine deaminase, EC 3.5.4.4
   adenosine + H+ + H2O -> ammonium + inosine  (system)
   Genes: add

3. inosine kinase, EC 2.7.1.73
   ATP + inosine -> ADP + IMP + H+  (system)
   Genes: gsk